One subsystem of 2702.526 (emmamglass/bacterialvaginosis_interactions), a genome-scale metabolic model of Gardnerella vaginalis: 15 reactions and 22 genes.
The model file names no subsystems; reactions are grouped by the subsystem or pathway that their identifiers have in BiGG, VMH, KEGG or MetaCyc, so a group may be only a fragment of its pathway.
Identifiers like nic:DSQ20_01035 are KEGG genes, often of other species, which seem to stand in for this genome's matching genes.

- 3-Phosphoglycerate <=> 2-Phospho-D-glycerate in the cytosol. 2-Phospho-D-glycerate 2,3-phosphomutase (EC 5.4.2.1, 5.4.2.11, 5.4.2.12), encoded by nic:DSQ20_01035 or mib:UY43_C0001G0586 or bcho:BcFMB_06125 or dei:C4375_07845 or gvg:HMPREF0421_20538 or bths:CNY62_11350.
- 2-Phospho-D-glycerate <=> H2O + Phosphoenolpyruvate in the cytosol. 14-3-2-protein (EC 4.2.1.11), encoded by gva:HMPREF0424_0662.
- ADP + Phosphoenolpyruvate + H+ <=> ATP + Pyruvate in the cytosol. ATP:pyruvate 2-O-phosphotransferase (EC 2.7.1.40), encoded by gva:HMPREF0424_0607.
- Pyruvate + TPP + H+ => CO2 + 2-Hydroxyethyl-ThPP in the cytosol. pyruvate dehydrogenase E1 component alpha subunit (EC 1.2.4.1, 2.2.1.6, 4.1.1.1), encoded by gva:HMPREF0424_1043.
- L-Lactate + NAD <=> NADH + Pyruvate + H+ in the cytosol. (S)-Lactate:NAD+ oxidoreductase (EC 1.1.1.27), encoded by gva:HMPREF0424_0663.
- ATP + 3-Phosphoglycerate <=> 1,3-Bisphospho-D-glycerate + ADP in the cytosol. 3-PGK (EC 2.7.2.3), encoded by dsd:GD606_04755 or gva:HMPREF0424_0908.
- NAD + Phosphate + Glyceraldehyde3-phosphate <=> NADH + H+ + 1,3-Bisphospho-D-glycerate in the cytosol. 3-phosphoglyceraldehyde dehydrogenase (EC 1.2.1.12, 1.2.1.59), encoded by gva:HMPREF0424_0471.
- 6-O-phosphonato-alpha-D-glucopyranose <=> 6-O-phosphonato-beta-D-fructofuranose in the cytosol. RXN-6182 (EC 5.3.1.9), encoded by sniv:SFSGTM_15350 or gva:HMPREF0424_0343.
- Glucose-1-phosphate <=> D-glucose-6-phosphate in the cytosol. Phosphoglucomutase (EC 5.4.2.2, 5.4.2.5), encoded by stur:STURON_00823 or gvh:HMPREF9231_1168.
- D-glucose-6-phosphate <=> beta-D-Glucose 6-phosphate in the cytosol. Glucose-6-Phosphate Isomerase (EC 5.1.3.15, 5.3.1.9), encoded by sniv:SFSGTM_15350 or gva:HMPREF0424_0343.
- beta-D-Glucose 6-phosphate <=> D-fructose-6-phosphate in the cytosol. Glucose-6-Phosphate Isomerase (EC 5.3.1.9), encoded by sniv:SFSGTM_15350 or gva:HMPREF0424_0343.
- 1,6-di-O-phosphonato-beta-D-fructofuranose <=> Glycerone-phosphate + Glyceraldehyde3-phosphate in the cytosol. 1,6-Diphosphofructose aldolase (EC 4.1.2.13), encoded by gva:HMPREF0424_0114.
- Glyceraldehyde3-phosphate <=> Glycerone-phosphate in the cytosol. Triosephosphate Isomerase (EC 5.3.1.1), encoded by gva:HMPREF0424_0907 or tgy:X802_05030.
- Ethanol + NAD <=> NADH + H+ + Acetaldehyde in the cytosol. ALCOHOL-DEHYDROG-RXN (EC 1.1.1.1, 1.1.1.71), encoded by gva:HMPREF0424_0254.
- H2O + Glucose-1-phosphate => Phosphate + ALPHA-D-GLUCOSE in the cytosol. Alpha-D-Glucose-1-Phosphate Phosphohydrolase (EC 3.1.3.10), encoded by gvh:HMPREF9231_1023.

Subsystem: Glycolysis / Gluconeogenesis